De Novo Triacylglycerol Biosynthesis TG(16:1(9Z)/18:3(6Z,9Z,12Z)/20:4(5Z,8Z,11Z,14Z)) (SMP0074345, PW075361)

Organism: Bos taurus
Category: Metabolic

Description
A triglyceride (TG, triacylglycerol, TAG, or triacylglyceride) is an ester derived from glycerol and three fatty acids. Triglycerides are the main constituents of body fat in humans and other animals, as well as vegetable fat. They are also present in the blood to enable the bidirectional transference of adipose fat and blood glucose from the liver, and are a major component of human skin oils (Wikipedia). De novo biosynthesis of triglycerides is also known as the phosphatidic acid pathway, and it is mainly associated with the liver and adipose tissue. All membrane-localized enzymes are coloured dark green in the image. First, dihydroxyacetone phosphate (or glycerone phosphate) from glycolysis is used by the cytosolic enzyme glycerol-3-phosphate dehydrogenase [NAD(+)] to synthesize sn-glycerol 3-phosphate. Second, the mitochondrial outer membrane enzyme glycerol-3-phosphate acyltransferase esterifies an acyl-group to the sn-1 position of sn-glycerol 3-phosphate to form 1-acyl-sn-glycerol 3-phosphate (lysophosphatidic acid or LPA). The next three steps are localized to the endoplasmic reticulum membrane. The enzyme 1-acyl-sn-glycerol-3-phosphate acyltransferase converts LPA into phosphatidic acid (1,2-diacyl-sn-glycerol 3-phosphate) by esterifying an acyl-group to the sn-2 position of the glycerol backbone. Next, magnesium-dependent phosphatidate phosphatase catalyzes the conversion of phosphatidic acid into diacylglycerol. Last, the enzyme diacylglycerol O-acyltransferase synthesizes triacylglycerol from diacylglycerol and a fatty acyl-CoA.

Reactions and transport
1. NADH + Dihydroxyacetone phosphate + Hydrogen Ion => NAD + Glycerol 3-phosphate; catalyst: Glycerol-3-phosphate dehydrogenase [NAD(+)], cytoplasmic (GPD1)
2. Palmitoleyl-CoA + Glycerol 3-phosphate => Coenzyme A + LPA(16:1(9Z)/0:0); catalyst: Dihydroxyacetone phosphate acyltransferase (GNPAT)
3. Transport: LPA(16:1(9Z)/0:0) [Mitochondrial Outer Membrane] => LPA(16:1(9Z)/0:0) [Endoplasmic Reticulum Membrane]
4. LPA(16:1(9Z)/0:0) + gamma-Linolenoyl-CoA => Coenzyme A + PA(16:1(9Z)/18:3(6Z,9Z,12Z)); catalyst: 1-acyl-sn-glycerol-3-phosphate acyltransferase alpha (AGPAT1)
5. PA(16:1(9Z)/18:3(6Z,9Z,12Z)) + Water => DG(16:1(9Z)/18:3(6Z,9Z,12Z)/0:0) + Phosphate; catalyst: Lipin 1 (LPIN1)
6. Arachidonyl-CoA + DG(16:1(9Z)/18:3(6Z,9Z,12Z)/0:0) => Coenzyme A + TG(16:1(9Z)/18:3(6Z,9Z,12Z)/20:4(5Z,8Z,11Z,14Z)); catalyst: Diacylglycerol O-acyltransferase 1 (DGAT1)

Linked pathways
Glycolysis via Dihydroxyacetone phosphate

Proteins
Glycerol-3-phosphate dehydrogenase [NAD(+)], cytoplasmic (GPD1, Q5EA88); Dihydroxyacetone phosphate acyltransferase (GNPAT, A4IF87); Lipin 1 (LPIN1, E1BPE8); Diacylglycerol O-acyltransferase 1 (DGAT1, Q8MK44); 1-acyl-sn-glycerol-3-phosphate acyltransferase alpha (AGPAT1, Q95JH2)

Metabolites
Arachidonyl-CoA; Coenzyme A; DG(16:1(9Z)/18:3(6Z,9Z,12Z)/0:0); Dihydroxyacetone phosphate; Glycerol 3-phosphate; Hydrogen Ion; LPA(16:1(9Z)/0:0); NAD; NADH; PA(16:1(9Z)/18:3(6Z,9Z,12Z)); Palmitoleyl-CoA; Phosphate; TG(16:1(9Z)/18:3(6Z,9Z,12Z)/20:4(5Z,8Z,11Z,14Z)); Water; gamma-Linolenoyl-CoA